SGB_006 (petemeng/metagenomics-best-practices): L-tyrosine degradation I
Organism: an organism or community that the file does not name
18 reactions and 5 genes.

- Maleylpyruvate <=> 3-Fumarylpyruvate in the cytosol. 3-Maleylpyruvate cis-trans-isomerase (EC 5.2.1.2), encoded by SGB_006__k141_57097_10.
- L-Tyrosine + 4-methylthio 2-oxobutyrate <=> L-Methionine + p-hydroxyphenylpyruvate in the cytosol. methionine aminotransferase (EC 2.6.1.1, 2.6.1.57, 2.6.1.5, 2.6.1.27), encoded by SGB_006__k141_36432_2 or SGB_006__k141_54292_2.
- L-Glutamate + 4-methylthio 2-oxobutyrate <=> L-Methionine + 2-Oxoglutarate in the cytosol. 2-keto-4-methylthiobutyrate transamination (EC 2.6.1.1, 2.6.1.57, 2.6.1.27), encoded by SGB_006__k141_36432_2 or SGB_006__k141_54292_2.
- 2-Oxoglutarate + L-Aspartate <=> Oxaloacetate + L-Glutamate in the cytosol. L-Aspartate:2-oxoglutarate aminotransferase (EC 2.6.1.1), encoded by SGB_006__k141_36432_2 or SGB_006__k141_54292_2.
- 2-Oxoglutarate + L-Tryptophan <=> L-Glutamate + Indolepyruvate in the cytosol. L-Tryptophan:2-oxoglutarate aminotransferase (EC 2.6.1.1, 2.6.1.57, 2.6.1.27), encoded by SGB_006__k141_36432_2 or SGB_006__k141_54292_2.
- 2-Oxoglutarate + L-Phenylalanine <=> L-Glutamate + Phenylpyruvate in the cytosol. L-Phenylalanine:2-oxoglutarate aminotransferase (EC 2.6.1.1), encoded by SGB_006__k141_36432_2 or SGB_006__k141_54292_2.
- 2-Oxoglutarate + L-Tyrosine <=> L-Glutamate + p-hydroxyphenylpyruvate in the cytosol. L-Tyrosine:2-oxoglutarate aminotransferase (EC 2.6.1.1), encoded by SGB_006__k141_36432_2 or SGB_006__k141_54292_2.
- 2-Oxoglutarate + L-Cysteine <=> L-Glutamate + Mercaptopyruvate in the cytosol. L-Cysteine:2-oxoglutarate aminotransferase (EC 2.6.1.1), encoded by SGB_006__k141_36432_2 or SGB_006__k141_54292_2.
- 2-Oxoglutarate + L-Cysteate <=> L-Glutamate + 3-Sulfopyruvate in the cytosol. L-Cysteate:2-oxoglutarate aminotransferase (EC 2.6.1.1), encoded by SGB_006__k141_36432_2 or SGB_006__k141_54292_2.
- 2-Oxoglutarate + 3-Sulfinoalanine <=> L-Glutamate + 3-Sulfinopyruvate in the cytosol. 3-Sulfino-L-alanine:2-oxoglutarate aminotransferase (EC 2.6.1.1), encoded by SGB_006__k141_36432_2 or SGB_006__k141_54292_2.
- 2-Oxoglutarate + 5-Hydroxy-L-tryptophan <=> L-Glutamate + 5-Hydroxyindolepyruvate in the cytosol. 5-Hydroxy-L-tryptophan:2-oxoglutarate aminotransferase (EC 2.6.1.1, 2.6.1.57, 2.6.1.27), encoded by SGB_006__k141_36432_2 or SGB_006__k141_54292_2.
- 2-Oxoglutarate + (2S,4R)-2-amino-4-hydroxypentanedioate <=> L-Glutamate + (2R)-2-hydroxy-4-oxopentanedioate in the cytosol. L-erythro-4-Hydroxyglutamate:2-oxoglutarate aminotransferase (EC 2.6.1.1), encoded by SGB_006__k141_36432_2 or SGB_006__k141_54292_2.
- O2 + p-hydroxyphenylpyruvate => CO2 + Homogentisate in the cytosol. 4-Hydroxyphenylpyruvate:oxygen oxidoreductase (hydroxylating,decarboxylating) (EC 1.13.11.27), encoded by SGB_006__k141_20409_3.
- O2 + Homogentisate => H+ + 4-Maleylacetoacetate in the cytosol. Homogentisate:oxygen 1,2-oxidoreductase (decyclizing) (EC 1.13.11.5), no gene assigned.
- 4-Maleylacetoacetate <=> Fumarylacetoacetate in the cytosol. 4-Maleylacetoacetate cis-trans-isomerase (EC 5.2.1.2), encoded by SGB_006__k141_57097_10.
- H2O + Fumarylacetoacetate => H+ + Fumarate + Acetoacetate in the cytosol. 4-fumarylacetoacetate fumarylhydrolase (EC 3.7.1.2), encoded by SGB_006__k141_57097_11.
- O2 + Phenylpyruvate => CO2 + 2-Hydroxyphenylacetate in the cytosol. Phenylpyruvate:oxygen oxidoreductase (hydroxylating,decarboxylating) (EC 1.13.11.27), encoded by SGB_006__k141_20409_3.
- Oxaloacetate + Pretyrosine <=> L-Aspartate + Prephenate in the cytosol. L-arogenate:2-oxoglutarate aminotransferase (EC 2.6.1.1, 2.6.1.57, 2.6.1.27), encoded by SGB_006__k141_36432_2 or SGB_006__k141_54292_2.